A KEGG organism pathway
Organism: Aminobacter sp. MDW-2 (Prokaryotes > Bacteria > Alphaproteobacteria > Aminobacter)
Derived from the reference map by orthology, which does not show that the pathway is active here.
Only part of this genome's gene assignments is listed here.

## Reactions
- (R)-Methylmalonyl-CoA <=> Succinyl-CoA (R00833, EC 5.4.99.2). Catalysed by methylmalonyl-CoA mutase: scpA (H5P29_04770), scpA (H5P29_31605).
- (2S,3R)-3-Hydroxybutane-1,2,3-tricarboxylate <=> Succinate. (2S,3R)-3-Hydroxybutane-1,2,3-tricarboxylate <=> Pyruvate + Succinate (R00409, EC 4.1.3.30). Catalysed by isocitrate/methylisocitrate lyase: aceA (H5P29_27055).
- Thiamin diphosphate + 2-Oxobutanoate => 2-(alpha-Hydroxypropyl)thiamine diphosphate. 2-Oxobutanoate + Thiamin diphosphate <=> 2-(alpha-Hydroxypropyl)thiamine diphosphate + CO2 (R10996, EC 1.2.4.4). Catalysed by 2-oxoisovalerate dehydrogenase E1 component subunit alpha: H5P29_09230.
- 2-(alpha-Hydroxypropyl)thiamine diphosphate + Enzyme N6-(lipoyl)lysine <=> Enzyme N6-(S-propyldihydrolipoyl)lysine + Thiamin diphosphate (R10997, EC 1.2.4.4). Catalysed by 2-oxoisovalerate dehydrogenase E1 component subunit alpha: H5P29_09230.
- Acetyl-CoA => Malonyl-CoA. ATP + Acetyl-CoA + HCO3- <=> ADP + Orthophosphate + Malonyl-CoA (R00742, EC 6.4.1.2). Catalysed by acetyl-CoA carboxylase, biotin carboxylase subunit: accC (H5P29_17150).
- Succinate <=> Succinyl-CoA. ATP + Succinate + CoA <=> ADP + Orthophosphate + Succinyl-CoA (R00405, EC 6.2.1.5). Catalysed by succinyl-CoA synthetase alpha subunit: sucD (H5P29_05500); succinyl-CoA synthetase beta subunit: sucC (H5P29_05495).

Name of this pathway: Propanoate metabolism - Aminobacter sp. MDW-2
KEGG pathway amiw00640
Class: Metabolism > Carbohydrate metabolism
